Sesquiterpenoid and triterpenoid biosynthesis in Yarrowia lipolytica
Subsystem of v4.1.2 (Halion1/dFBA-Y.lipo), a genome-scale metabolic model of Yarrowia lipolytica. It holds 3 reactions and 2 genes.

1. squalene epoxidase (NAD) (y001010), EC 1.14.14.17
   H+ + NADH + oxygen + squalene → (S)-2,3-epoxysqualene + H2O + NAD  (endoplasmic reticulum)
   Genes: YALI0E15730g
   Evidence: PMID 10622712
   Note: Reaction included due to orthology and bidirectional BLAST with S. cerevisiae gene, added by getModelFromHomology

2. squalene epoxidase (NADP) (y001011), EC 1.14.14.17
   H+ + NADPH + oxygen + squalene → (S)-2,3-epoxysqualene + H2O + NADP(+)  (endoplasmic reticulum)
   Genes: YALI0E15730g
   Evidence: PMID 10622712
   Note: Reaction included due to orthology and bidirectional BLAST with S. cerevisiae gene, added by getModelFromHomology

3. squalene synthase (y001012), EC 2.5.1.21
   2 farnesyl diphosphate + H+ + NADPH → 2 diphosphate + NADP(+) + squalene  (cytoplasm)
   Genes: YALI0A10076g
   Note: Reaction included due to orthology and bidirectional BLAST with S. cerevisiae gene, added by getModelFromHomology

Genes: YALI0E15730g, YALI0A10076g